Cardiolipin Biosynthesis CL(i-12:0/a-21:0/i-17:0/i-19:0) (SMP0050624, PW051532)

Organism: Homo sapiens
Category: Disease

Summary
Cardiolipin (CL) is an important component of the inner mitochondrial membrane where it constitutes about 20% of the total lipid composition. It is essential for the optimal function of numerous enzymes that are involved in mitochondrial energy metabolism. (Wikipedia) Cardiolipin biosynthesis occurs mainly in the mitochondria, but there also exists an alternative synthesis route for CDP-diacylglycerol that takes place in the endoplasmic reticulum. This second route may supplement this pathway. All membrane-localized enzymes are coloured dark green in the image. First, dihydroxyacetone phosphate (or glycerone phosphate) from glycolysis is used by the cytosolic enzyme glycerol-3-phosphate dehydrogenase [NAD(+)] to synthesize sn-glycerol 3-phosphate. Second, the mitochondrial outer membrane enzyme glycerol-3-phosphate acyltransferase esterifies an acyl-group to the sn-1 position of sn-glycerol 3-phosphate to form 1-acyl-sn-glycerol 3-phosphate (lysophosphatidic acid or LPA). Third, the enzyme 1-acyl-sn-glycerol-3-phosphate acyltransferase converts LPA into phosphatidic acid (PA or 1,2-diacyl-sn-glycerol 3-phosphate) by esterifying an acyl-group to the sn-2 position of the glycerol backbone. PA is then transferred to the inner mitochondrial membrane to continue cardiolipin synthesis. Fourth, magnesium-dependent phosphatidate cytidylyltransferase catalyzes the conversion of PA into CDP-diacylglycerol. Fifth, CDP-diacylglycerol--glycerol-3-phosphate 3-phosphatidyltransferase synthesizes phosphatidylglycerophosphate (PGP). Sixth, phosphatidylglycerophosphatase and protein-tyrosine phosphatase dephosphorylates PGP to form phosphatidylglycerol (PG). Last, cardiolipin synthase catalyzes the synthesis of cardiolipin by transferring a phosphatidyl group from a second CDP-diacylglycerol to PG. It requires a divalent metal cation cofactor. Newly synthesized cardiolipins undergo remodeling, a process carried out by the enzyme tafazzin. A mutated tafazzin gene disrupts this post-synthetic remodeling and causes Barth syndrome (BTHS), an X-linked human disease (PMID: 16973164). BTHS patients seem to lack acyl specificity and consequently, many potential cardiolipin species can exist (PMID: 16226238).

Proteins
Phosphatidate cytidylyltransferase 2 (CDS2, O95674); Cardiolipin synthase (CRLS1, Q9UJA2); CDP-diacylglycerol--glycerol-3-phosphate 3-phosphatidyltransferase, mitochondrial (PGS1, Q32NB8); Glycerol-3-phosphate acyltransferase 1, mitochondrial (GPAM, Q9HCL2); Glycerol-3-phosphate dehydrogenase [NAD(+)], cytoplasmic (GPD1, P21695); Phosphatidylglycerophosphatase and protein-tyrosine phosphatase 1 (PTPMT1, Q8WUK0); 1-acyl-sn-glycerol-3-phosphate acyltransferase epsilon (AGPAT5, Q9NUQ2)

Metabolites
Anteisoheneicosanoyl-CoA; CDP-DG(i-12:0/a-21:0); CDP-DG(i-17:0/i-19:0); CL(i-12:0/a-21:0/i-17:0/i-19:0); Coenzyme A; Cytidine monophosphate; Cytidine triphosphate; Dihydroxyacetone phosphate; Glycerol 3-phosphate; Hydrogen Ion; Isododecanoyl-CoA; LPA(i-12:0/0:0); NAD; NADH; PA(i-12:0/a-21:0); PG(i-12:0/a-21:0); PGP(i-12:0/a-21:0); Phosphate; Pyrophosphate; Water

Reactions and transport
1. NADH + Dihydroxyacetone phosphate + Hydrogen Ion => NAD + Glycerol 3-phosphate; enzyme: Glycerol-3-phosphate dehydrogenase [NAD(+)], cytoplasmic (GPD1)
2. Isododecanoyl-CoA + Glycerol 3-phosphate => Coenzyme A + LPA(i-12:0/0:0); enzyme: Glycerol-3-phosphate acyltransferase 1, mitochondrial (GPAM)
3. LPA(i-12:0/0:0) + Anteisoheneicosanoyl-CoA => Coenzyme A + PA(i-12:0/a-21:0); enzyme: 1-acyl-sn-glycerol-3-phosphate acyltransferase epsilon (AGPAT5)
4. Cytidine triphosphate + PA(i-12:0/a-21:0) => CDP-DG(i-12:0/a-21:0) + Pyrophosphate; enzyme: Phosphatidate cytidylyltransferase 2 (CDS2); EC 2.7.7.41
5. CDP-DG(i-12:0/a-21:0) + Glycerol 3-phosphate => Cytidine monophosphate + PGP(i-12:0/a-21:0); enzyme: CDP-diacylglycerol--glycerol-3-phosphate 3-phosphatidyltransferase, mitochondrial (PGS1); EC 2.7.8.5
6. Water + PGP(i-12:0/a-21:0) => Phosphate + PG(i-12:0/a-21:0); enzyme: Phosphatidylglycerophosphatase and protein-tyrosine phosphatase 1 (PTPMT1)
7. CDP-DG(i-17:0/i-19:0) + PG(i-12:0/a-21:0) => Cytidine monophosphate + CL(i-12:0/a-21:0/i-17:0/i-19:0); enzyme: Cardiolipin synthase (CRLS1)

Linked pathways
Glycolysis via Dihydroxyacetone phosphate

References
PMID 16678169, PMID 21173190, PMID 22409430, PMID 18238778, PMID 16460752, PMID 24549054, PMID 7772607, PMID 14702039, PMID 17974005